Lipopolysaccharide Biosynthesis / Recycling in an organism or community that the file does not name
Subsystem of iAF1260 (SergioPachonDotor/OptKnock-Threonine_Prod), a genome-scale metabolic model of an organism or community that the file does not name. It holds 68 reactions.
The model file names no subsystems; reactions are grouped by the subsystem or pathway that their identifiers have in BiGG, VMH, KEGG or MetaCyc, so a group may be only a fragment of its pathway.

- Undecaprenyl-diphospho N-acetylglucosamine-N-acetylmannosaminuronate-N-acetamido-4,6-dideoxy-D-galactose [cytosol] => Undecaprenyl-diphospho N-acetylglucosamine-N-acetylmannosaminuronate-N-acetamido-4,6-dideoxy-D-galactose [periplasm]. Enterobacterial common antigen transferase (flippase, cytoplasm to periplasm), no gene assigned.
- 2 Undecaprenyl-diphospho N-acetylglucosamine-N-acetylmannosaminuronate-N-acetamido-4,6-dideoxy-D-galactose => (enterobacterial common antigen)x2 undecaprenyl-diphosphate + H+ + Undecaprenyl diphosphate in the periplasm. Enterobacterial common antigen polymerase (periplasm), no gene assigned.
- (enterobacterial common antigen)x2 undecaprenyl-diphosphate + Undecaprenyl-diphospho N-acetylglucosamine-N-acetylmannosaminuronate-N-acetamido-4,6-dideoxy-D-galactose => (enterobacterial common antigen)x3 undecaprenyl-diphosphate + H+ + Undecaprenyl diphosphate in the periplasm. Enterobacterial common antigen polymerase (periplasm), no gene assigned.
- (enterobacterial common antigen)x3 undecaprenyl-diphosphate + Undecaprenyl-diphospho N-acetylglucosamine-N-acetylmannosaminuronate-N-acetamido-4,6-dideoxy-D-galactose => (enterobacterial common antigen)x4 undecaprenyl-diphosphate + H+ + Undecaprenyl diphosphate in the periplasm. Enterobacterial common antigen polymerase (periplasm), no gene assigned.
- Core oligosaccharide lipid A + (enterobacterial common antigen)x4 undecaprenyl-diphosphate => (enterobacterial common antigen)x4 core oligosaccharide lipid A + H+ + Undecaprenyl diphosphate in the periplasm. Enterobacterial common antigen (x4) O-antigen ligase (periplasm), no gene assigned.
- (enterobacterial common antigen)x4 core oligosaccharide lipid A [periplasm] => (enterobacterial common antigen)x4 core oligosaccharide lipid A [extracellular space]. Enterobacterial common antigen (x4) core oligosaccharide lipid A transport (periplasm to extracellular), no gene assigned.
- D-Arabinose 5-phosphate + H2O + Phosphoenolpyruvate => 3-Deoxy-D-manno-octulosonate 8-phosphate + Phosphate in the cytosol. 3-deoxy -D-manno-octulosonic -acid 8-phosphate synthase (EC 2.5.1.55), no gene assigned.
- H2O + 3-Deoxy-D-manno-octulosonate 8-phosphate => 3-Deoxy-D-manno-2-octulosonate + Phosphate in the cytosol. 3-deoxy-manno-octulosonate-8-phosphatase (EC 3.1.3.45), no gene assigned.
- CTP + 3-Deoxy-D-manno-2-octulosonate => CMP-3-deoxy-D-manno-octulosonate + Diphosphate in the cytosol. 3-deoxy-manno-octulosonate cytidylyltransferase (EC 2.7.7.38), no gene assigned.
- CMP-3-deoxy-D-manno-octulosonate + 2,3,2'3'-Tetrakis(beta-hydroxymyristoyl)-D-glucosaminyl-1,6-beta-D-glucosamine 1,4'-bisphosphate => CMP + H+ + KDO-lipid IV(A) in the cytosol. 3-deoxy-D-manno-octulosonic acid transferase (EC 2.4.99.12), no gene assigned.
- CMP-3-deoxy-D-manno-octulosonate + KDO-lipid IV(A) => CMP + H+ + KDO(2)-lipid IV(A) in the cytosol. 3-deoxy-D-manno-octulosonic acid transferase (EC 2.4.99.13), no gene assigned.
- Dodecanoyl-ACP (n-C12:0ACP) + KDO(2)-lipid IV(A) => Acyl carrier protein + KDO(2)-lipid IV(A) with laurate in the cytosol. Endotoxin Synthesis (lauroyl transferase) (EC 2.3.1.241), no gene assigned.
- (R)-3-Hydroxytetradecanoyl-[acyl-carrier protein] + UDP-N-acetyl-D-glucosamine <=> Acyl carrier protein + UDP-3-O-(3-hydroxytetradecanoyl)-N-acetylglucosamine in the cytosol. UDP-N-acetylglucosamine acyltransferase (EC 2.3.1.129), no gene assigned.
- H2O + UDP-3-O-(3-hydroxytetradecanoyl)-N-acetylglucosamine => Acetate + UDP-3-O-(3-hydroxytetradecanoyl)-D-glucosamine in the cytosol. UDP-3-O-acetylglucosamine deacetylase (EC 3.5.1.108), no gene assigned.
- (R)-3-Hydroxytetradecanoyl-[acyl-carrier protein] + UDP-3-O-(3-hydroxytetradecanoyl)-D-glucosamine => Acyl carrier protein + H+ + UDP-2,3-bis(3-hydroxytetradecanoyl)glucosamine in the cytosol. UDP-3-O-(3-hydroxymyristoyl)glucosamine acyltransferase (EC 2.3.1.191), no gene assigned.
- 2,3-Bis(3-hydroxytetradecanoyl)-beta-D-glucosaminyl 1-phosphate + UDP-2,3-bis(3-hydroxytetradecanoyl)glucosamine => H+ + Lipid A Disaccharide + UDP in the cytosol. Lipid A disaccaride synthase (EC 2.4.1.182), no gene assigned.
- ATP + Lipid A Disaccharide => ADP + H+ + 2,3,2'3'-Tetrakis(beta-hydroxymyristoyl)-D-glucosaminyl-1,6-beta-D-glucosamine 1,4'-bisphosphate in the cytosol. Tetraacyldisaccharide 4'kinase (EC 2.7.1.130), no gene assigned.
- H2O + UDP-2,3-bis(3-hydroxytetradecanoyl)glucosamine => 2 H+ + 2,3-Bis(3-hydroxytetradecanoyl)-beta-D-glucosaminyl 1-phosphate + UMP in the cytosol. UDP-sugar hydrolase (EC 3.6.1.54), no gene assigned.
- KDO(2)-lipid IV(A) with laurate + Myristoyl-ACP (n-C14:0ACP) => Acyl carrier protein + KDO(2)-lipid (A) in the cytosol. Endotoxin Synthesis (myristoyl transferase) (EC 2.3.1.243), no gene assigned.
- ADP-L-glycero-D-manno-heptose + KDO(2)-lipid (A) => ADP + H+ + Heptosyl-kdo2-lipidA in the cytosol. Heptosyltransferase I (LPS core synthesis) (EC 2.4), no gene assigned.
- ADP-L-glycero-D-manno-heptose + Heptosyl-kdo2-lipidA => ADP + H+ + Heptosyl-heptosyl-kdo2-lipidA in the cytosol. Heptosyltransferase II (LPS core synthesis) (EC 2), no gene assigned.
- ATP + Heptosyl-heptosyl-kdo2-lipidA => ADP + H+ + Phospho-heptosyl-heptosyl-kdo2-lipidA in the cytosol. LPS heptose kinase I (LPS core synthesis), no gene assigned.
- ADP-L-glycero-D-manno-heptose + Phospho-heptosyl-heptosyl-kdo2-lipidA => ADP + H+ + Heptosyl-phospho-heptosyl-heptosyl-kdo2-lipidA in the cytosol. Heptosyltransferase III (LPS core synthesis), no gene assigned.
- ATP + Heptosyl-phospho-heptosyl-heptosyl-kdo2-lipidA => ADP + H+ + Phospho-heptosyl-phospho-heptosyl-heptosyl-kdo2-lipidA in the cytosol. LPS heptose kinase II (LPS core synthesis), no gene assigned.
- CMP-3-deoxy-D-manno-octulosonate + Phospho-heptosyl-phospho-heptosyl-heptosyl-kdo2-lipidA => CMP + H+ + Kdo-phospho-heptosyl-phospho-heptosyl-heptosyl-kdo2-lipidA in the cytosol. 3-deoxy-D-manno-octulosonic acid transferase III (LPS core biosynthesis), no gene assigned.
- DTDP-L-rhamnose + Kdo-phospho-heptosyl-phospho-heptosyl-heptosyl-kdo2-lipidA => DTDP + H+ + Inner core oligosaccharide lipid A (E coli) in the cytosol. Rhamnosyltransferase I (LPS core biosynthesis), no gene assigned.
- Inner core oligosaccharide lipid A (E coli) + UDPglucose => Glucosyl-inner core oligosaccharide lipid A + H+ + UDP in the cytosol. Glucosyltransferase I (LPS core synthesis), no gene assigned.
- Glucosyl-inner core oligosaccharide lipid A + UDPglucose => Galactosyl-glucosyl-inner core oligosaccharide lipid A + H+ + UDP in the cytosol. Galactosyltransferase I (LPS core synthesis), no gene assigned.
- Galactosyl-glucosyl-inner core oligosaccharide lipid A + UDPglucose => Glucosyl-galactosyl-glucosyl-inner core oligosaccharide lipid A + H+ + UDP in the cytosol. Glucosyltransferase II (LPS core synthesis), no gene assigned.
- Glucosyl-galactosyl-glucosyl-inner core oligosaccharide lipid A + UDPglucose => Glucosyl-glucosyl-galactosyl-glucosyl-inner core oligosaccharide lipid A + H+ + UDP in the cytosol. Glucosyltransferase III (LPS core synthesis), no gene assigned.
- ADP-L-glycero-D-manno-heptose + Glucosyl-glucosyl-galactosyl-glucosyl-inner core oligosaccharide lipid A => ADP + Core oligosaccharide lipid A + H+ in the cytosol. Heptosyltransferase IV (LPS core synthesis) (EC 2.4.1.56), no gene assigned.
- ATP [cytosol] + Core oligosaccharide lipid A [cytosol] + H2O [cytosol] => ADP [cytosol] + Core oligosaccharide lipid A [periplasm] + H+ [cytosol] + Phosphate [cytosol]. Core oligosaccharide lipid A transport via ABC system (periplasm), no gene assigned.
- Core oligosaccharide lipid A [periplasm] => Core oligosaccharide lipid A [extracellular space]. Core oligosaccharide lipid A transport via vector (periplasm to extracellular), no gene assigned.
- Core oligosaccharide lipid A + H+ + Hexadecanoate (n-C16:0) => H2O + Hepta-acylated core oligosaccharide lipid A (E. coli) in the extracellular space. Core oligosaccharide lipid A:hexadecanoate transferase (n-C16:0) (extracellular membrane), no gene assigned.
- Core oligosaccharide lipid A + Undecaprenyl phosphate-4-amino-4-deoxy-L-arabinose => 4-Amino-4-deoxy-L-arabinose modified core oligosaccharide lipid A + Undecaprenyl phosphate in the periplasm. 4-amino-4-deoxy-L-arabinotransferase (LPS lipid A modification, periplasmic face of membrane)), no gene assigned.
- 4-Amino-4-deoxy-L-arabinose modified core oligosaccharide lipid A [periplasm] => 4-Amino-4-deoxy-L-arabinose modified core oligosaccharide lipid A [extracellular space]. Arabinose modified core oligosaccharide lipid A transport via vector (periplasm to extracellular), no gene assigned.
- Undecaprenyl phosphate [periplasm] => Undecaprenyl phosphate [cytosol]. Undecaprenyl phosphate transport (cytoplasm to periplasm), no gene assigned.
- Undecaprenyl phosphate + Uridine 5''-diphospho-{beta}-4-deoxy-4-formamido-L-arabinose => Undecaprenyl phosphate-4-amino-4-formyl-L-arabinose + UDP in the cytosol. Undecaprenyl phosphate-L-Ara4FN transferase, no gene assigned.
- H2O + Undecaprenyl phosphate-4-amino-4-formyl-L-arabinose => Formate + Undecaprenyl phosphate-4-amino-4-deoxy-L-arabinose in the cytosol. Undecaprenyl phosphate-L-Ara4FN formylase, no gene assigned.
- Undecaprenyl phosphate-4-amino-4-deoxy-L-arabinose [cytosol] => Undecaprenyl phosphate-4-amino-4-deoxy-L-arabinose [periplasm]. Transport (cytoplasm to periplasm), no gene assigned.
- Core oligosaccharide lipid A + (O16 antigen)x4 undecaprenyl diphosphate => H+ + (O16 antigen)x4 core oligosaccharide lipid A + Undecaprenyl diphosphate in the periplasm. O16 anitgen (x4) ligase (periplasm), no gene assigned.
- (O16 antigen)x4 core oligosaccharide lipid A [periplasm] => (O16 antigen)x4 core oligosaccharide lipid A [extracellular space]. O16 antigen (x4) core oligosaccharide lipid A transport (periplasm to extracellular), no gene assigned.
- ATP [cytosol] + H2O [cytosol] + KDO(2)-lipid (A) [cytosol] => ADP [cytosol] + H+ [cytosol] + KDO(2)-lipid (A) [periplasm] + Phosphate [cytosol]. Lipid A transport via ABC system (periplasm), no gene assigned.
- KDO(2)-lipid (A) [periplasm] => KDO(2)-lipid (A) [extracellular space]. Lipid A transport via vector (periplasm to extracellular), no gene assigned.
- H+ + Hexadecanoate (n-C16:0) + KDO(2)-lipid (A) => H2O + Hepta-acylated KDO(2)-lipid (A) in the extracellular space. Lipid A:hexadecanoate transferase (n-C16:0) (extracellular membrane), no gene assigned.
- KDO(2)-lipid (A) + Phosphatidylethanolamine (dihexadec-9enoyl, n-C16:1) => 1,2-Diacyl-sn-glycerol (dihexadec-9-enoyl, n-C16:1) + Phosphoethanolamine KDO(2)-lipid (A) in the periplasm. Phosphoethanolamine transferase (c-C16:1), no gene assigned.
- Phosphoethanolamine KDO(2)-lipid (A) [periplasm] => Phosphoethanolamine KDO(2)-lipid (A) [extracellular space]. Phosphoethanolamine lipid A transport via vector (periplasm to extracellular), no gene assigned.
- KDO(2)-lipid (A) + Phosphatidylethanolamine (dioctadec-11-enoyl, n-C18:1) => 1,2-Diacyl-sn-glycerol (dioctadec-11-enoyl, n-C18:1) + Phosphoethanolamine KDO(2)-lipid (A) in the periplasm. Phosphoethanolamine transferase (c-C16:1), no gene assigned.
- Cis-hexadec-9-enoyl-[acyl-carrier protein] (n-C16:1) + KDO(2)-lipid IV(A) => Acyl carrier protein + KDO(2)-lipid IV(A) with palmitoleoyl in the cytosol. Endotoxin Synthesis (palmitoleoyl ACP), no gene assigned.
- KDO(2)-lipid IV(A) with palmitoleoyl + Myristoyl-ACP (n-C14:0ACP) => Acyl carrier protein + Cold adapted KDO(2)-lipid (A) in the cytosol. Endotoxin Synthesis (myristoyl transferase), no gene assigned.
- ATP [cytosol] + H2O [cytosol] + Cold adapted KDO(2)-lipid (A) [cytosol] => ADP [cytosol] + H+ [cytosol] + Cold adapted KDO(2)-lipid (A) [periplasm] + Phosphate [cytosol]. Lipid (cold) A transport via ABC system (periplasm), no gene assigned.
- Cold adapted KDO(2)-lipid (A) [periplasm] => Cold adapted KDO(2)-lipid (A) [extracellular space]. Cold lipid A transport via vector (periplasm to extracellular), no gene assigned.
- Acetyl-CoA + Rhamanosyl-N-acetylglucosamyl-undecaprenyl diphosphate => O-acetyl-rhamanosyl-N-acetylglucosamyl-undecaprenyl diphosphate + CoA in the cytosol. Rhamanosyl-N-acetylglucosamyl-undecaprenyl diphosphate O-acetyltransferase (LPS O16 antigen biosynthesis), no gene assigned.
- O-acetyl-rhamanosyl-N-acetylglucosamyl-undecaprenyl diphosphate + UDPglucose => Glucosyl-O-acetyl-rhamanosyl-N-acetylglucosamyl-undecaprenyl diphosphate + H+ + UDP in the cytosol. Glucosyltransferase I (LPS O16 antigen biosynthesis), no gene assigned.
- Glucosyl-O-acetyl-rhamanosyl-N-acetylglucosamyl-undecaprenyl diphosphate + UDP-D-galacto-1,4-furanose => Galactofuranosyl-glucosyl-O-acetyl-rhamanosyl-N-acetylglucosamyl-undecaprenyl diphosphate + H+ + UDP in the cytosol. Galactofuranosyltransferase (LPS O16 antigen biosynthesis), no gene assigned.
- Galactofuranosyl-glucosyl-O-acetyl-rhamanosyl-N-acetylglucosamyl-undecaprenyl diphosphate + UDPglucose => H+ + O16 antigen undecaprenyl diphosphate + UDP in the cytosol. Glucosyltransferase II (LPS O16 antigen biosynthesis), no gene assigned.
- O16 antigen undecaprenyl diphosphate [cytosol] => O16 antigen undecaprenyl diphosphate [periplasm]. O16 antigen (flippase, cytoplasm to periplasm), no gene assigned.
- 2 O16 antigen undecaprenyl diphosphate => H+ + (O16 antigen)x2 undecaprenyl diphosphate + Undecaprenyl diphosphate in the periplasm. O16 antigen polymerase (periplasm), no gene assigned.
- (O16 antigen)x2 undecaprenyl diphosphate + O16 antigen undecaprenyl diphosphate => H+ + (O16 antigen)x3 undecaprenyl diphosphate + Undecaprenyl diphosphate in the periplasm. O16 antigen polymerase (periplasm), no gene assigned.
- (O16 antigen)x3 undecaprenyl diphosphate + O16 antigen undecaprenyl diphosphate => H+ + (O16 antigen)x4 undecaprenyl diphosphate + Undecaprenyl diphosphate in the periplasm. O16 antigen polymerase (periplasm), no gene assigned.
- Sedoheptulose 7-phosphate => D-Glycero-D-manno-heptose 7-phosphate in the cytosol. Sedoheptulose 7-phosphate isomerase (EC 5.3.1.28), no gene assigned.
- ATP + D-Glycero-D-manno-heptose 7-phosphate => ADP + D-Glycero-D-manno-heptose 1,7-bisphosphate + H+ in the cytosol. D-glycero-D-manno-heptose 7-phosphate kinase, no gene assigned.
- D-Glycero-D-manno-heptose 1,7-bisphosphate + H2O => D-Glycero-D-manno-heptose 1-phosphate + Phosphate in the cytosol. D-glycero-D-manno-heptose 1,7-bisphosphate phosphatase, no gene assigned.
- ATP + D-Glycero-D-manno-heptose 1-phosphate + H+ => ADP-D-glycero-D-manno-heptose + Diphosphate in the cytosol. D-glycero-D-manno-hepose 1-phosphate adenyltransferase (EC 2.7.7.70), no gene assigned.
- ADP-D-glycero-D-manno-heptose => ADP-L-glycero-D-manno-heptose in the cytosol. ADP-D-glycero-D-manno-heptose epimerase (EC 5.1.3.20), no gene assigned.
- NAD+ + UDP-D-glucuronate => CO2 + NADH + UDP-4-keto-pyranose in the cytosol. UDP-glucuronate C-4'' decarboxylase (EC 1.1.1.305), no gene assigned.
- L-Glutamate + UDP-4-keto-pyranose <=> 2-Oxoglutarate + Uridine 5''-diphospho-{beta}-4-deoxy-4-amino-L-arabinose in the cytosol. UDP-4''-ketopentose:UDP-4-amino-4-deoxy-L-arabinose aminotransferase (EC 2.6.1.87), no gene assigned.
- 10-Formyltetrahydrofolate + Uridine 5''-diphospho-{beta}-4-deoxy-4-amino-L-arabinose => H+ + 5,6,7,8-Tetrahydrofolate + Uridine 5''-diphospho-{beta}-4-deoxy-4-formamido-L-arabinose in the cytosol. UDP-L-Ara4N formyltransferase (EC 2.1.2.13), no gene assigned.